B_uniformis_HM_716 (behzadk/ParaGEM): Nucleotide Salvage Pathway
Organism: an organism or community that the file does not name
84 reactions and 41 genes.
The model file names no subsystems; reactions are grouped by the subsystem or pathway that their identifiers have in BiGG, VMH, KEGG or MetaCyc, so a group may be only a fragment of its pathway.

reaction | equation | compartment | EC | gene rule | PMID
Adenylate kinase | AMP + ATP <=> 2 ADP | cytosol | 2.7.4.3 | EIY73148_1 | -
Adentylate kinase (GTP) | AMP + GTP <=> ADP + GDP | cytosol | 2.7.4.4 | EIY73148_1 or EIY82741_1 | -
AMP nucleosidase | AMP + H2O => Adenine + Alpha-D-Ribose 5-phosphate | cytosol | 3.2.2.4 | EIY80597_1 | -
Adenine phosphoribosyltransferase | Adenine + 5-Phospho-alpha-D-ribose 1-diphosphate => AMP + Diphosphate | cytosol | 2.4.2.8 | EIY75073_1 | -
Purine-nucleoside phosphorylase (Adenosine) | Adenosine + Phosphate <=> Adenine + Alpha-D-Ribose 1-phosphate | cytosol | 2.4.2.1 | EIY72776_1 or EIY77500_1 | -
Purine-nucleoside phosphorylase (Deoxyadenosine) | Deoxyadenosine + Phosphate <=> 2-Deoxy-D-ribose 1-phosphate + Adenine | cytosol | 2.4.2.1 | EIY72776_1 or EIY77500_1 | -
Deoxyuridine phosphorylase | Deoxyuridine + Phosphate <=> 2-Deoxy-D-ribose 1-phosphate + Uracil | cytosol | 2.4.2.4 | EIY72776_1 or EIY77500_1 | -
Purine-nucleoside phosphorylase (Deoxyguanosine) | Deoxyguanosine + Phosphate <=> 2-Deoxy-D-ribose 1-phosphate + Guanine | cytosol | 2.4.2.4 | EIY72776_1 or EIY77500_1 | -
Purine-nucleoside phosphorylase (Deoxyinosine) | Deoxyinosine + Phosphate <=> 2-Deoxy-D-ribose 1-phosphate + Hypoxanthine | cytosol | 2.4.2.4 | EIY72776_1 or EIY77500_1 | -
Hypoxanthine phosphoribosyltransferase (Hypoxanthine) | Hypoxanthine + 5-Phospho-alpha-D-ribose 1-diphosphate => IMP + Diphosphate | cytosol | 2.4.2.8 | EIY73149_1 | -
5'-nucleotidase (IMP) | H2O + IMP => Inosine + Phosphate | cytosol | 3.1.3.5 | EIY73497_1 | -
Purine-nucleoside phosphorylase (Inosine) | Inosine + Phosphate <=> Hypoxanthine + Alpha-D-Ribose 1-phosphate | cytosol | 2.4.2.15 | EIY72776_1 or EIY77500_1 | -
Purine-nucleoside phosphorylase (Guanosine) | Guanosine + Phosphate <=> Guanine + Alpha-D-Ribose 1-phosphate | cytosol | 2.4.2.15 | EIY72776_1 or EIY77500_1 | -
Guanine phosphoribosyltransferase | Guanine + 5-Phospho-alpha-D-ribose 1-diphosphate => GMP + Diphosphate | cytosol | 2.4.2.8 | EIY73149_1 | -
Guanylate kinase (GMP:ATP) | ATP + GMP <=> ADP + GDP | cytosol | 2.7.4.8 | EIY82741_1 | -
5'-nucleotidase (GMP) | GMP + H2O => Guanosine + Phosphate | cytosol | 3.1.3.5 | EIY73497_1 or EIY78389_1 | -
Purine-nucleoside phosphorylase (Xanthosine) | Phosphate + Xanthosine <=> Alpha-D-Ribose 1-phosphate + Xanthine | cytosol | 2.4.2.1 | EIY72776_1 or EIY77500_1 | -
Pyrimidine-nucleoside phosphorylase (uracil) | Phosphate + Uridine <=> Alpha-D-Ribose 1-phosphate + Uracil | cytosol | 2.4.2.3 | EIY77500_1 | -
Uracil phosphoribosyltransferase | 5-Phospho-alpha-D-ribose 1-diphosphate + Uracil => Diphosphate + UMP | cytosol | 2.4.2.9 | EIY75756_1 | -
5'-nucleotidase (UMP) | H2O + UMP => Phosphate + Uridine | cytosol | 3.1.3.5 | EIY73391_1 or EIY73497_1 or EIY78389_1 or EIY80268_1 | -
Uridine kinase  ATPUridine | ATP + Uridine => ADP + H+ + UMP | cytosol | 2.7.1.48 | EIY76118_1 or EIY82893_1 | -
UMP kinase | ATP + UMP <=> ADP + UDP | cytosol | 2.7.4.4 | EIY72733_1 or EIY73430_1 or EIY83406_1 | -
Uridine kinase (GTP:Uridine) | GTP + Uridine => GDP + H+ + UMP | cytosol | 2.7.1.48 | EIY76118_1 or EIY82893_1 | -
Ap4A synthetase | 2 ATP + H+ => P1,P4-Bis(5'-adenosyl) tetraphosphate + Diphosphate | cytosol | 2.7.7 | EIY83376_1 | -
Ap4A hydrolase | P1,P4-Bis(5'-adenosyl) tetraphosphate + H2O => 2 ADP + 2 H+ | cytosol | 3.6.1.41 | - | -
ATP amine hydrolysis (spontaneous) | ATP + H+ + H2O => ITP + Ammonium | cytosol | 3.5.4.18 | none (spontaneous) | -
Adentylate kinase (ITP) | AMP + ITP <=> ADP + IDP | cytosol | - | EIY73148_1 | -
Nucleoside-triphosphatase (ITP) | H2O + ITP => H+ + IDP + Phosphate | cytosol | 3.6.1.5 | EIY73428_1 | -
Nucleoside triphosphate pyrophosphorylase (itp) | H2O + ITP => H+ + IMP + Diphosphate | cytosol | 3.6.1.8 | EIY75013_1 or EIY82810_1 | -
Cytosine deaminase | Cytosine + H+ + H2O => Ammonium + Uracil | cytosol | 3.5.4.1 | EIY73447_1 | -
Cytidylate kinase (CMP) | ATP + CMP <=> ADP + CDP | cytosol | 2.7.4.25 | EIY72733_1 or EIY83406_1 | -
Ribonucleoside-diphosphate reductase (CDP) | CDP + Reduced thioredoxin => DCDP + H2O + Oxidized thioredoxin | cytosol | 1.17.4.1 | EIY73452_1 or EIY77868_1 or EIY83338_1 | -
Cytidylate kinase (dCMP) | ATP + DCMP <=> ADP + DCDP | cytosol | 2.7.4.25 | EIY83406_1 | -
Diguanylate cyclase | 2 GTP => 2 Diphosphate + Cyclic diguanosine monophosphate | cytosol | - | EIY73313_1 or EIY75485_1 or EIY75852_1 or EIY76586_1 or EIY80866_1 or EIY83322_1 | -
GTP amine hydrolysis (spontaneous) | GTP + H+ + H2O => Ammonium + XTP | cytosol | - | none (spontaneous) | -
Nucleoside triphosphate pyrophosphorylase (xtp) | H2O + XTP => H+ + Diphosphate + Xanthosine 5'-phosphate | cytosol | 3.6.1.66 | EIY75013_1 | -
5'-nucleotidase (XMP) | H2O + Xanthosine 5'-phosphate => Phosphate + Xanthosine | cytosol | 3.1.3.5 | EIY73497_1 or EIY78389_1 | -
Xanthosine hydrolase | H2O + Xanthosine => D-Ribose + Xanthine | cytosol | 3.2.2.1 | - | -
Linear diguanylate phosphodiesterase | H2O + 5-Phosphoguanylyl(3->5)guanosine => 2 GMP + H+ | cytosol | - | - | -
Nicotinate-nucleotide adenylyltransferase | ATP + H+ + Nicotinate D-ribonucleotide <=> Deamino-NAD+ + Diphosphate | cytosol | 2.7.7.18 | EIY82743_1 | -
5'-nucleotidase (CMP) | CMP + H2O => Cytidine + Phosphate | cytosol | 3.1.3.91 | EIY73497_1 or EIY78389_1 | -
Cytidine deaminase | Cytidine + H+ + H2O => Ammonium + Uridine | cytosol | 3.5.4.5 | EIY81368_1 | -
ATP:cytidine 5'-phosphotransferase | ATP + Cytidine => ADP + CMP + H+ | cytosol | 2.7.1.48 | EIY82893_1 | -
Cytidine kinase (GTP) | Cytidine + GTP => CMP + GDP + H+ | cytosol | 2.7.1.48 | EIY76118_1 or EIY82893_1 | -
5'-nucleotidase (AMP) | AMP + H2O => Adenosine + Phosphate | cytosol | 3.1.3.5 | EIY73497_1 or EIY78389_1 | -
Adenosine kinase | Adenosine + ATP => ADP + AMP + H+ | cytosol | 2.7.1.74 | EIY73148_1 or EIY75700_1 | -
Nucleoside-triphosphatase (GTP) | GTP + H2O => GDP + H+ + Phosphate | cytosol | 3.6.5.6 | EIY73428_1 | -
Nucleoside-triphosphatase (CTP) | CTP + H2O => CDP + H+ + Phosphate | cytosol | 3.6.1.5 | EIY73428_1 | -
Nucleoside triphosphate pyrophosphorylase (gtp) | GTP + H2O => GMP + H+ + Diphosphate | cytosol | 3.6.1.8 | EIY82810_1 | -
Nucleoside triphosphate pyrophosphorylase (ctp) | CTP + H2O => CMP + H+ + Diphosphate | cytosol | 3.6.1.8 | EIY82810_1 | -
Nucleoside triphosphate pyrophosphorylase (atp) | ATP + H2O => AMP + H+ + Diphosphate | cytosol | 3.6.1.8 | EIY82810_1 | -
Pyruvate kinase(2) | H+ + Phosphoenolpyruvate + UDP => Pyruvate + UTP | cytosol | 2.7.1.40 | - | -
Nucleoside triphosphate pyrophosphorylase (utp) | H2O + UTP => H+ + Diphosphate + UMP | cytosol | 3.6.1.8 | EIY82810_1 | -
Ribonucleoside triphosphate reductase  UTP | Reduced thioredoxin + UTP => DUTP + H2O + Oxidized thioredoxin | cytosol | 1.17.4.2 | EIY80830_1 | -
DUTP diphosphatase | DUTP + H2O => DUMP + H+ + Diphosphate | cytosol | 3.6.1.23 | EIY76061_1 or EIY82810_1 | -
5'-nucleotidase (dUMP) | DUMP + H2O => Deoxyuridine + Phosphate | cytosol | 3.1.3.89 | EIY73391_1 or EIY73497_1 or EIY78389_1 or EIY80268_1 | -
Deoxyuridine kinase (ATP:Deoxyuridine) | ATP + Deoxyuridine => ADP + DUMP + H+ | cytosol | 2.7.1.21 | EIY73387_1 | -
Thymidylate synthase | DUMP + 5,10-Methylenetetrahydrofolate => 7,8-Dihydrofolate + DTMP | cytosol | 2.1.1.45 | EIY83238_1 | -
DTMP kinase | ATP + DTMP <=> ADP + DTDP | cytosol | 2.7.4.9 | - | -
Nucleoside-diphosphate kinase (ATP:dTDP) | ATP + DTDP <=> ADP + DTTP | cytosol | 2.7.4.6 | - | -
Nucleoside triphosphate pyrophosphorylase (dttp) | DTTP + H2O => DTMP + H+ + Diphosphate | cytosol | 3.6.1.19 | EIY82810_1 | -
5'-nucleotidase (dTMP) | DTMP + H2O => Phosphate + Thymidine | cytosol | 3.1.3.89 | EIY73391_1 or EIY73497_1 or EIY78389_1 or EIY80268_1 | -
Thymidine kinase (ATP:thymidine) | ATP + Thymidine => ADP + DTMP + H+ | cytosol | 2.7.1.21 | EIY73387_1 | -
Uridylate kinase (dUMP) | ATP + DUMP <=> ADP + DUDP | cytosol | 2.7.4.9 | EIY83406_1 | -
Ribonucleoside-diphosphate reductase (ADP) | ADP + Reduced thioredoxin => DADP + H2O + Oxidized thioredoxin | cytosol | 1.17.4.1 | EIY73452_1 or EIY77868_1 or EIY83338_1 | -
Deoxyadenylate kinase | ATP + DAMP <=> ADP + DADP | cytosol | 2.7.4.3 | EIY73148_1 or EIY83256_1 | -
Ribonucleoside-diphosphate reductase (GDP) | GDP + Reduced thioredoxin => DGDP + H2O + Oxidized thioredoxin | cytosol | 1.17.4.1 | EIY73452_1 or EIY77868_1 or EIY83338_1 | -
Deoxyguanylate kinase (dGMP:ATP) | ATP + DGMP <=> ADP + DGDP | cytosol | 2.7.4.8 | EIY82741_1 | -
Ribonucleoside-diphosphate reductase (UDP) | Reduced thioredoxin + UDP => DUDP + H2O + Oxidized thioredoxin | cytosol | 1.17.4.1 | EIY73452_1 or EIY77868_1 or EIY83338_1 | -
Ribonucleoside triphosphate reductase  ATP | ATP + Reduced thioredoxin => DATP + H2O + Oxidized thioredoxin | cytosol | 1.17.4.2 | EIY80830_1 | -
DATP amine hydrolysis (spontaneous) | DATP + H+ + H2O => DITP + Ammonium | cytosol | - | none (spontaneous) | -
Nucleoside triphosphate pyrophosphorylase (ditp) | DITP + H2O => DIMP + H+ + Diphosphate | cytosol | 3.6.1.66 | EIY75013_1 or EIY82810_1 | -
5'-nucleotidase (dIMP) | DIMP + H2O => Deoxyinosine + Phosphate | cytosol | - | - | -
Nucleoside triphosphate pyrophosphorylase (datp) | DATP + H2O => DAMP + H+ + Diphosphate | cytosol | 3.6.1.19 | EIY82810_1 | -
5'-nucleotidase (dAMP) | DAMP + H2O => Deoxyadenosine + Phosphate | cytosol | 3.1.3.89 | EIY73497_1 or EIY78389_1 | -
Ribonucleoside triphosphate reductase  GTP | GTP + Reduced thioredoxin => DGTP + H2O + Oxidized thioredoxin | cytosol | 1.17.4.2 | EIY80830_1 | -
Nucleoside triphosphate pyrophosphorylase (dgtp) | DGTP + H2O => DGMP + H+ + Diphosphate | cytosol | 3.6.1.19 | EIY82810_1 | -
5'-nucleotidase (dGMP) | DGMP + H2O => Deoxyguanosine + Phosphate | cytosol | 3.1.3.89 | EIY73497_1 or EIY78389_1 | -
Nucleoside triphosphate tripolyhydrolase | DGTP + H2O => Deoxyguanosine + Inorganic triphosphate | cytosol | 3.1.5.1 | EIY76062_1 | -
Ribonucleoside triphosphate reductase  CTP | CTP + Reduced thioredoxin => DCTP + H2O + Oxidized thioredoxin | cytosol | 1.17.4.2 | EIY80830_1 | -
DCTP deaminase | DCTP + H+ + H2O => DUTP + Ammonium | cytosol | 3.5.4.13 | EIY72715_1 | -
Nucleoside triphosphate pyrophosphorylase (dctp) | DCTP + H2O => DCMP + H+ + Diphosphate | cytosol | 3.6.1.65 | EIY82810_1 | -
5'-nucleotidase (dCMP) | DCMP + H2O => Deoxycytidine + Phosphate | cytosol | 3.1.3.89 | EIY73497_1 or EIY78389_1 | -
Deoxycytidine deaminase | Deoxycytidine + H+ + H2O => Deoxyuridine + Ammonium | cytosol | 3.5.4.5 | EIY81368_1 | -